EMBL GEMs Intestinibacter bartlettii DSM 16795: Glyoxylate and dicarboxylate metabolism
Organism: Intestinibacter bartlettii DSM 16795
3 reactions and 1 gene.
The model file names no subsystems; reactions are grouped by the subsystem or pathway that their identifiers have in BiGG, VMH, KEGG or MetaCyc, so a group may be only a fragment of its pathway.

- Glycolate + O2 → Glyoxylate + Hydrogen peroxide in the cytosol. Glycolate oxidase (EC 1.1.3.15), encoded by NQ514_RS06195 [WP_007287369_1].
- Glyoxylate + H2O + NAD+ → 2 H+ + NADH + Oxalate in the cytosol. Glyoxylate oxidase, no gene assigned.
- Glyoxylate + L-Serine ⇌ Glycine + Hydroxypyruvate in the cytosol. Serine-glyoxilate aminotransferase (EC 2.6.1.45), no gene assigned.